Lysine biosynthesis in Thermoanaerobacter tengcongensis (strain DSM 15242 / JCM 11007 / NBRC 100824 / MB4)
Subsystem of Path2Models BMID000000141234, a genome-scale metabolic model of Thermoanaerobacter tengcongensis (strain DSM 15242 / JCM 11007 / NBRC 100824 / MB4). It holds 17 reactions and 18 genes.
The model assigns no subsystems; reactions are grouped by the KEGG pathway of their KEGG reaction, so a group may be only a fragment of its pathway. Arrows are two-way because the pipeline did not curate directions.

1. ATP:L-aspartate 4-phosphotransferase (MNXR861_i), EC 2.7.2.4
   ATP + L-aspartate(1-) ⇌ 4-phosphonato-L-aspartic acid(2-) + ADP  (intracellular)
   Genes: TTE1382 or MetaCyc_GJEB_2500_MONOMER
   KEGG R00480

2. L-Aspartate-4-semialdehyde:NADP+ oxidoreductase (phosphorylating) (MNXR832_i), EC 1.2.1.11
   H(+) + 4-phosphonato-L-aspartic acid(2-) + NADPH ⇌ L-aspartate 4-semialdehyde + NADP(+) + phosphate  (intracellular)
   Genes: TTE0833
   KEGG R02291

3. L-Homoserine:NAD+ oxidoreductase (MNXR3044_i), EC 1.1.1.3
   H(+) + NADH(2-) + L-aspartate 4-semialdehyde ⇌ L-homoserine zwitterion + NAD(+)  (intracellular)
   Genes: TTE2152 or TTE2620
   KEGG R01773

4. L-homoserine:NADP+ oxidoreductase (MNXR3045_i), EC 1.1.1.3
   H(+) + L-aspartate 4-semialdehyde + NADPH ⇌ L-homoserine zwitterion + NADP(+)  (intracellular)
   Genes: TTE2152 or TTE2620
   KEGG R01775

5. 2,3,4,5-Tetrahydrodipicolinate:NADP+ oxidoreductase (MNXR1556_i), EC 1.3.1.26
   H(+) + NADPH + (S)-2,3-dihydrodipicolinate ⇌ (S)-2,3,4,5-tetrahydrodipicolinate(2-) + NADP(+)  (intracellular)
   Genes: TTE0831
   KEGG R04199

6. 2,3,4,5-Tetrahydrodipicolinate:NAD+ oxidoreductase (MNXR15595_i), EC 1.3.1.26
   H(+) + NADH(2-) + (S)-2,3-dihydrodipicolinate ⇌ (S)-2,3,4,5-tetrahydrodipicolinate(2-) + NAD(+)  (intracellular)
   Genes: TTE0831
   KEGG R04198

7. Succinyl-CoA:2,3,4,5-tetrahydropyridine-2,6-dicarboxylate N-succinyltransferase (MNXR5036_i), EC 2.3.1.117
   H2O + (S)-2,3,4,5-tetrahydrodipicolinate(2-) + succinyl-CoA(5-) ⇌ CoA + L-2-succinylamino-6-oxoheptanedioate(3-)  (intracellular)
   Genes: TTE0830
   KEGG R04365

8. N-Succinyl-L-2,6-diaminoheptanedioate:2-oxoglutarate amino-transferase (MNXR32377_i), EC 2.6.1.17
   L-2-succinylamino-6-oxoheptanedioate(3-) + L-glutamate ⇌ N-(3-carboxylatopropionyl)-LL-2,6-diaminopimelate(2-) + 2-oxoglutarate  (intracellular)
   Genes: TTE2495
   KEGG R04475

9. acetyl-CoA:2-oxoglutarate C-acetyltransferase (thioester-hydrolysing, carboxymethyl forming) (MNXR2925_i), EC 2.3.3.14, 4.1.3.21
   H2O + 2-oxoglutarate + acetyl-CoA(4-) ⇌ H(+) + (2R)-homocitrate + CoA  (intracellular)
   Genes: TTE0472
   KEGG R00271

10. 2-Hydroxybutane-1,2,4-tricarboxylate hydro-lyase (MNXR3441_i), EC 4.2.1.114, 4.2.1.36, 4.2.1.79
   H2O + but-1-ene-1,2,4-tricarboxylate ⇌ (2R)-homocitrate  (intracellular)
   Genes: TTE0473
   KEGG R03444

11. N-Succinyl-LL-2,6-diaminoheptanedioate amidohydrolase (MNXR4792_i), EC 3.5.1.18
   succinate(2-) + (2S,6S)-2,6-diaminopimelic acid dizwitterion ⇌ N-(3-carboxylatopropionyl)-LL-2,6-diaminopimelate(2-) + H2O  (intracellular)
   Genes: TTE1746
   KEGG R02734

12. R04336 (MNXR15641_i), EC 3.5.99.-
   H(+) + H2O + (S)-2,3,4,5-tetrahydrodipicolinate(2-) ⇌ (S)-2-amino-6-oxopimelate  (intracellular)
   KEGG R04336

13. L-aspartate-4-semialdehyde hydro-lyase [adding pyruvate and cyclizing; (2S,4S)-4-hydroxy-2,3,4,5-tetrahydrodipicolinate-forming] (MNXR61396_i), EC 4.3.3.-, 4.3.3.7
   pyruvate + L-aspartate 4-semialdehyde ⇌ H(+) + H2O + (4S)-4-hydroxy-2,3,4,5-tetrahydro-(2S)-dipicolinate  (intracellular)
   Genes: TTE0832
   KEGG R10147

14. UDP-N-acetylmuramoyl-L-alanyl-D-glutamyl-meso-2,6-diaminoheptanedioate:D-alanyl-D-alanine ligase(ADP-forming) (MNXR5251_i), EC 6.3.2.10, 6.3.2.15
   H(+) + UDP-N-acetylmuramoyl-L-alanyl-D-glutamyl-6-carboxy-L-lysyl-D-alanyl-D-alanine + ADP + phosphate ⇌ UDP-N-acetylmuramoyl-L-alanyl-D-gamma-glutamyl-meso-2,6-diaminoheptanedioate(4-) + ATP + D-alanyl-D-alanine  (intracellular)
   Genes: TTE2546 or MetaCyc_GJEB_2979_MONOMER
   KEGG R04617

15. UDP-N-acetylmuramoyl-L-alanyl-D-glutamate:(L)-meso-2,6-diaminoheptanedioate gamma-ligase (ADP-forming) (MNXR5186_i), EC 6.3.2.13
   H(+) + UDP-N-acetylmuramoyl-L-alanyl-D-gamma-glutamyl-meso-2,6-diaminoheptanedioate(4-) + ADP + phosphate ⇌ ATP + meso-2,6-diaminopimelic acid dizwitterion + UDP-N-acetylmuramoyl-L-alanyl-D-glutamate(4-)  (intracellular)
   Genes: TTE1649 or MetaCyc_GJEB_2979_MONOMER
   KEGG R02788

16. LL-2,6-Diaminoheptanedioate 2-epimerase (MNXR1432_i), EC 5.1.1.7
   (2S,6S)-2,6-diaminopimelic acid dizwitterion ⇌ meso-2,6-diaminopimelic acid dizwitterion  (intracellular)
   Genes: TTE1514
   KEGG R02735

17. meso-2,6-diaminoheptanedioate carboxy-lyase (L-lysine-forming) (MNXR1430_i), EC 4.1.1.20
   H(+) + meso-2,6-diaminopimelic acid dizwitterion ⇌ CO(2) + L-lysinium(1+)  (intracellular)
   Genes: TTE0210 or TTE1981
   KEGG R00451